Galactose metabolism in Staphylococcus aureus subsp. aureus NCTC 8325
Subsystem of 93061.132 (emmamglass/PATHGENN), a genome-scale metabolic model of Staphylococcus aureus subsp. aureus NCTC 8325. It holds 13 reactions and 20 genes.
The model file names no subsystems; reactions are grouped by the subsystem or pathway that their identifiers have in BiGG, VMH, KEGG or MetaCyc, so a group may be only a fragment of its pathway.
Gene identifiers with a prefix, such as baco:OXB_0094, appear to be sequence matches in KEGG and can belong to other species.

1. 4-epimerase (rxn38829_c), EC 5.1.3.2
   UDP-glucose ⇌ UDP-galactose  (cytosol)
   Genes: baco:OXB_0094 or nid:NPIRD3C_0021 or sac:SACOL0149 or sac:SACOL0113 or fra:Francci3_0224 or puv:PUV_23990

2. Protein-N(pai)-phosphohistidine:sugar N(pai)-phosphotransferase (rxn15459_c), EC 2.7.1.69
   beta-Lactose + Protein N-pros-phosphohistidine ⇌ Lactose-6-phosphate + Protein histidine  (cytosol)
   Genes: sau:SA1993 or sav:SAV2190

3. Lactose 6-phosphate 6-phosphogalactohydrolase (rxn02332_c), EC 3.2.1.85
   H2O + Lactose-6-phosphate ⇌ beta-D-Glucose + 6-Phospho-D-galactose  (cytosol)
   Genes: sax:USA300HOU_2182

4. D-Galactose 6-phosphate ketol-isomerase (rxn02318_c), EC 5.3.1.26
   6-Phospho-D-galactose ⇌ D-Tagatose 6-phosphate  (cytosol)
   Genes: sau:SA1997 or sam:MW2120

5. CTP:D-Tagatose 6-phosphate 1-phosphotransferase (rxn32803_c), EC 2.7.1.11
   CTP + D-Tagatose 6-phosphate ⇌ D-Tagatose 1,6-biphosphate + H+ + CDP  (cytosol)
   Genes: sah:SaurJH1_1789

6. ITP:D-Tagatose 6-phosphate 1-phosphotransferase (rxn32571_c), EC 2.7.1.11
   ITP + D-Tagatose 6-phosphate ⇌ H+ + IDP + D-Tagatose 1,6-biphosphate  (cytosol)
   Genes: sah:SaurJH1_1789

7. UTP:D-Tagatose 6-phosphate 1-phosphotransferase (rxn32492_c), EC 2.7.1.11
   UTP + D-Tagatose 6-phosphate ⇌ UDP + H+ + D-Tagatose 1,6-biphosphate  (cytosol)
   Genes: sah:SaurJH1_1789

8. ATP:D-tagatose-6-phosphate 1-phosphotransferase (rxn33087_c), EC 2.7.1.11, 2.7.1.144, 2.7.1.56
   ATP + D-Tagatose 6-phosphate ⇌ ADP + H+ + D-Tagatose 1,6-biphosphate  (cytosol)
   Genes: sah:SaurJH1_1789 or sam:MW2119

9. D-Tagatose 1,6-Bisphosphate D-Glyceraldehyde-3-Phosphate-Lyase (Glycerone-Phosphate-Forming) (rxn00787_c), EC 4.1.2.40
   D-Tagatose 1,6-biphosphate ⇌ Glycerone-phosphate + Glyceraldehyde3-phosphate  (cytosol)
   Genes: sau:SA1994

10. Protein-N(pai)-phosphohistidine:sugar N(pai)-phosphotransferase (rxn06934_c), EC 2.7.1.69
   Dulcose + Protein N-pros-phosphohistidine ⇌ Galactitol 1-phosphate + Protein histidine  (cytosol)
   Genes: sau:SA0236 or sac:SACOL0232 or sau:SA0237

11. Sucrose Alpha-Glucohydrolase (rxn33488_c), EC 3.2.1.10, 3.2.1.20, 3.2.1.26
   H2O + Sucrose ⇌ D-Fructose + ALPHA-D-GLUCOSE  (cytosol)
   Genes: dco:SAMEA4475696_1400 or sax:USA300HOU_2038 or sac:SACOL1551

12. Stachyose Fructohydrolase (rxn33560_c), EC 3.2.1.26
   Stachyose + H2O ⇌ Manninotriose + D-Fructose  (cytosol)
   Genes: sax:USA300HOU_2038

13. Raffinose Fructohydrolase (rxn31954_c), EC 3.2.1.26
   Melitose + H2O ⇌ Melibiose + D-Fructose  (cytosol)
   Genes: sax:USA300HOU_2038